bin31.mdl (vicru93/Community-scale-metabolic-modelling-in-AD): Purine metabolism
Organism: an organism or community that the file does not name
56 reactions and 61 genes.
The model file names no subsystems; reactions are grouped by the subsystem or pathway that their identifiers have in BiGG, VMH, KEGG or MetaCyc, so a group may be only a fragment of its pathway.

- H2O + XTP => PPi + 2 H+ + XMP in the cytosol. XTP pyrophosphohydrolase (EC 3.6.1.-, 3.6.1.19, 3.6.1.66), encoded by bin31_SPAdes_re-assembly_contigs.fa_assembly.RAST.CDS.2325.
- H2O + ATP + L-Glutamine + XMP => PPi + AMP + L-Glutamate + 3 H+ + GMP in the cytosol. Xanthosine-5'-phosphate:L-glutamine amido-ligase (AMP-forming) (EC 6.3.5.2), encoded by bin31_SPAdes_re-assembly_contigs.fa_assembly.RAST.CDS.850 or bin31_SPAdes_re-assembly_contigs.fa_assembly.RAST.CDS.850.
- H2O + GMP => Phosphate + Guanosine in the cytosol. Guanosine 5'-monophosphate phosphohydrolase (EC 3.1.3.5), encoded by (bin31_SPAdes_re-assembly_contigs.fa_assembly.RAST.CDS.766_mRNA and bin31_SPAdes_re-assembly_contigs.fa_assembly.RAST.CDS.765_mRNA and bin31_SPAdes_re-assembly_contigs.fa_assembly.RAST.CDS.766 and bin31_SPAdes_re-assembly_contigs.fa_assembly.RAST.CDS.1159 and bin31_SPAdes_re-assembly_contigs.fa_assembly.RAST.CDS.1160 and bin31_SPAdes_re-assembly_contigs.fa_assembly.RAST.CDS.765) or (bin31_SPAdes_re-assembly_contigs.fa_assembly.RAST.CDS.196_mRNA and bin31_SPAdes_re-assembly_contigs.fa_assembly.RAST.CDS.196).
- Phosphate + Guanosine <=> Guanine + Ribose 1-phosphate in the cytosol. guanosine:phosphate alpha-D-ribosyltransferase (EC 2.4.2.15, 2.4.2.1), encoded by bin31_SPAdes_re-assembly_contigs.fa_assembly.RAST.CDS.974_mRNA and bin31_SPAdes_re-assembly_contigs.fa_assembly.RAST.CDS.614 and bin31_SPAdes_re-assembly_contigs.fa_assembly.RAST.CDS.974 and bin31_SPAdes_re-assembly_contigs.fa_assembly.RAST.CDS.614_mRNA.
- PRPP + Guanine => PPi + H+ + GMP in the cytosol. GMP:diphosphate 5-phospho-alpha-D-ribosyltransferase (EC 2.4.2.22, 2.4.2.8, 2.4.2.7), encoded by bin31_SPAdes_re-assembly_contigs.fa_assembly.RAST.CDS.1107_mRNA and bin31_SPAdes_re-assembly_contigs.fa_assembly.RAST.CDS.1107.
- ATP + H+ + GMP <=> ADP + GDP in the cytosol. ATP:GMP phosphotransferase (EC 2.7.4.8), encoded by bin31_SPAdes_re-assembly_contigs.fa_assembly.RAST.CDS.1474_mRNA and bin31_SPAdes_re-assembly_contigs.fa_assembly.RAST.CDS.1474.
- Phosphate + Deoxyguanosine <=> Guanine + deoxyribose-1-phosphate in the cytosol. Deoxyguanosine:orthophosphate ribosyltransferase (EC 2.4.2.4, 2.4.2.1), encoded by bin31_SPAdes_re-assembly_contigs.fa_assembly.RAST.CDS.974_mRNA and bin31_SPAdes_re-assembly_contigs.fa_assembly.RAST.CDS.614 and bin31_SPAdes_re-assembly_contigs.fa_assembly.RAST.CDS.974 and bin31_SPAdes_re-assembly_contigs.fa_assembly.RAST.CDS.614_mRNA.
- Phosphate + Deoxyadenosine <=> Adenine + deoxyribose-1-phosphate in the cytosol. Deoxyadenosine:orthophosphate ribosyltransferase (EC 2.4.2.1), encoded by bin31_SPAdes_re-assembly_contigs.fa_assembly.RAST.CDS.974_mRNA and bin31_SPAdes_re-assembly_contigs.fa_assembly.RAST.CDS.614 and bin31_SPAdes_re-assembly_contigs.fa_assembly.RAST.CDS.974 and bin31_SPAdes_re-assembly_contigs.fa_assembly.RAST.CDS.614_mRNA.
- Phosphate + Adenosine <=> Adenine + Ribose 1-phosphate in the cytosol. Adenosine:phosphate alpha-D-ribosyltransferase (EC 2.4.2.1), encoded by bin31_SPAdes_re-assembly_contigs.fa_assembly.RAST.CDS.974_mRNA and bin31_SPAdes_re-assembly_contigs.fa_assembly.RAST.CDS.614 and bin31_SPAdes_re-assembly_contigs.fa_assembly.RAST.CDS.974 and bin31_SPAdes_re-assembly_contigs.fa_assembly.RAST.CDS.614_mRNA.
- Phosphate + Inosine <=> HYXN + Ribose 1-phosphate in the cytosol. inosine:phosphate alpha-D-ribosyltransferase (EC 2.4.2.15, 2.4.2.1), encoded by bin31_SPAdes_re-assembly_contigs.fa_assembly.RAST.CDS.974_mRNA and bin31_SPAdes_re-assembly_contigs.fa_assembly.RAST.CDS.614 and bin31_SPAdes_re-assembly_contigs.fa_assembly.RAST.CDS.974 and bin31_SPAdes_re-assembly_contigs.fa_assembly.RAST.CDS.614_mRNA.
- PRPP + HYXN => PPi + H+ + IMP in the cytosol. IMP:diphosphate phospho-D-ribosyltransferase (EC 2.4.2.8), encoded by bin31_SPAdes_re-assembly_contigs.fa_assembly.RAST.CDS.1107_mRNA and bin31_SPAdes_re-assembly_contigs.fa_assembly.RAST.CDS.1107.
- GTP + L-Aspartate + IMP => Phosphate + GDP + 2 H+ + Adenylosuccinate in the cytosol. IMP:L-aspartate ligase (GDP-forming) (EC 6.3.4.4), encoded by bin31_SPAdes_re-assembly_contigs.fa_assembly.RAST.CDS.1136_mRNA and bin31_SPAdes_re-assembly_contigs.fa_assembly.RAST.CDS.1136.
- Adenylosuccinate <=> AMP + Fumarate in the cytosol. N6-(1,2-dicarboxyethyl)AMP AMP-lyase (fumarate-forming) (EC 4.3.2.2), encoded by bin31_SPAdes_re-assembly_contigs.fa_assembly.RAST.CDS.1534 or bin31_SPAdes_re-assembly_contigs.fa_assembly.RAST.CDS.1534.
- SAICAR <=> H+ + Fumarate + AICAR in the cytosol. 1-(5'-Phosphoribosyl)-5-amino-4-(N-succinocarboxamide)-imidazole AMP-lyase (EC 4.3.2.2), encoded by bin31_SPAdes_re-assembly_contigs.fa_assembly.RAST.CDS.1534.
- 10-Formyltetrahydrofolate + AICAR <=> Tetrahydrofolate + FAICAR in the cytosol. 10-Formyltetrahydrofolate:5'-phosphoribosyl-5-amino-4-imidazolecarboxamide formyltransferase (EC 2.1.2.3), encoded by bin31_SPAdes_re-assembly_contigs.fa_assembly.RAST.CDS.387.
- 10-Formyltetrahydrofolate + GAR <=> H+ + Tetrahydrofolate + N-Formyl-GAR in the cytosol. 10-Formyltetrahydrofolate:5'-phosphoribosylglycinamide formyltransferase (EC 2.1.2.2), encoded by bin31_SPAdes_re-assembly_contigs.fa_assembly.RAST.CDS.438 and bin31_SPAdes_re-assembly_contigs.fa_assembly.RAST.CDS.438_mRNA.
- H2O + ATP + L-Glutamine + N-Formyl-GAR => ADP + Phosphate + L-Glutamate + H+ + 5'-Phosphoribosylformylglycinamidine in the cytosol. 5'-Phosphoribosylformylglycinamide:L-glutamine amido-ligase (ADP-forming) (EC 6.3.5.3), encoded by bin31_SPAdes_re-assembly_contigs.fa_assembly.RAST.CDS.1713.
- ATP + 5'-Phosphoribosylformylglycinamidine => ADP + Phosphate + H+ + AIR in the cytosol. 2-(Formamido)-N1-(5-phosphoribosyl)acetamidine cyclo-ligase (ADP-forming) (EC 6.3.3.1), encoded by bin31_SPAdes_re-assembly_contigs.fa_assembly.RAST.CDS.953_mRNA and bin31_SPAdes_re-assembly_contigs.fa_assembly.RAST.CDS.953.
- H2O + IMP <=> FAICAR in the cytosol. IMP 1,2-hydrolase (decyclizing) (EC 2.1.2.3, 3.5.4.10), encoded by bin31_SPAdes_re-assembly_contigs.fa_assembly.RAST.CDS.387.
- H2O + IMP => Phosphate + Inosine in the cytosol. Inosine 5'-monophosphate phosphohydrolase (EC 3.1.3.5, 3.1.3.99), encoded by (bin31_SPAdes_re-assembly_contigs.fa_assembly.RAST.CDS.766_mRNA and bin31_SPAdes_re-assembly_contigs.fa_assembly.RAST.CDS.765_mRNA and bin31_SPAdes_re-assembly_contigs.fa_assembly.RAST.CDS.766 and bin31_SPAdes_re-assembly_contigs.fa_assembly.RAST.CDS.1159 and bin31_SPAdes_re-assembly_contigs.fa_assembly.RAST.CDS.1160 and bin31_SPAdes_re-assembly_contigs.fa_assembly.RAST.CDS.765) or (bin31_SPAdes_re-assembly_contigs.fa_assembly.RAST.CDS.196_mRNA and bin31_SPAdes_re-assembly_contigs.fa_assembly.RAST.CDS.196).
- H2O + NAD + IMP <=> NADH + H+ + XMP in the cytosol. IMP:NAD+ oxidoreductase (EC 1.1.1.205), encoded by bin31_SPAdes_re-assembly_contigs.fa_assembly.RAST.CDS.1357 and bin31_SPAdes_re-assembly_contigs.fa_assembly.RAST.CDS.456.
- H2O + XMP => Phosphate + Xanthosine in the cytosol. Xanthosine 5'-phosphate phosphohydrolase (EC 3.1.3.5), encoded by (bin31_SPAdes_re-assembly_contigs.fa_assembly.RAST.CDS.766_mRNA and bin31_SPAdes_re-assembly_contigs.fa_assembly.RAST.CDS.765_mRNA and bin31_SPAdes_re-assembly_contigs.fa_assembly.RAST.CDS.766 and bin31_SPAdes_re-assembly_contigs.fa_assembly.RAST.CDS.1159 and bin31_SPAdes_re-assembly_contigs.fa_assembly.RAST.CDS.1160 and bin31_SPAdes_re-assembly_contigs.fa_assembly.RAST.CDS.765) or (bin31_SPAdes_re-assembly_contigs.fa_assembly.RAST.CDS.196_mRNA and bin31_SPAdes_re-assembly_contigs.fa_assembly.RAST.CDS.196).
- Phosphate + Xanthosine <=> XAN + Ribose 1-phosphate in the cytosol. Xanthosine:orthophosphate ribosyltransferase (EC 2.4.2.-, 2.4.2.1), encoded by bin31_SPAdes_re-assembly_contigs.fa_assembly.RAST.CDS.974_mRNA and bin31_SPAdes_re-assembly_contigs.fa_assembly.RAST.CDS.614 and bin31_SPAdes_re-assembly_contigs.fa_assembly.RAST.CDS.974 and bin31_SPAdes_re-assembly_contigs.fa_assembly.RAST.CDS.614_mRNA.
- H2O + NAD + HYXN <=> NADH + H+ + XAN in the cytosol. hypoxanthine:NAD+ oxidoreductase (EC 1.17.1.4), encoded by bin31_SPAdes_re-assembly_contigs.fa_assembly.RAST.CDS.310 and bin31_SPAdes_re-assembly_contigs.fa_assembly.RAST.CDS.310_mRNA.
- H2O + NAD + XAN => NADH + H+ + Urate in the cytosol. xanthine:NAD+ oxidoreductase (EC 1.1.1.204, 1.17.1.4), encoded by bin31_SPAdes_re-assembly_contigs.fa_assembly.RAST.CDS.310 and bin31_SPAdes_re-assembly_contigs.fa_assembly.RAST.CDS.310_mRNA.
- Phosphate + Deoxyinosine <=> HYXN + deoxyribose-1-phosphate in the cytosol. Deoxyinosine:orthophosphate ribosyltransferase (EC 2.4.2.4, 2.4.2.1), encoded by bin31_SPAdes_re-assembly_contigs.fa_assembly.RAST.CDS.974_mRNA and bin31_SPAdes_re-assembly_contigs.fa_assembly.RAST.CDS.614 and bin31_SPAdes_re-assembly_contigs.fa_assembly.RAST.CDS.974 and bin31_SPAdes_re-assembly_contigs.fa_assembly.RAST.CDS.614_mRNA.
- H2O + Guanosine 3',5'-bis(diphosphate) => PPi + GDP in the cytosol. guanosine-3',5'-bis(diphosphate) 3'-diphosphohydrolase (EC 3.1.7.2), encoded by bin31_SPAdes_re-assembly_contigs.fa_assembly.RAST.CDS.1428 and bin31_SPAdes_re-assembly_contigs.fa_assembly.RAST.CDS.1919 and bin31_SPAdes_re-assembly_contigs.fa_assembly.RAST.CDS.185.
- H2O + ITP => PPi + 2 H+ + IMP in the cytosol. Inosine 5'-triphosphate pyrophosphohydrolase (EC 3.6.1.-, 3.6.1.19, 3.6.1.8), encoded by bin31_SPAdes_re-assembly_contigs.fa_assembly.RAST.CDS.2325.
- ATP + AMP + H+ <=> 2 ADP in the cytosol. ATP:AMP phosphotransferase (EC 2.7.4.3), encoded by bin31_SPAdes_re-assembly_contigs.fa_assembly.RAST.CDS.1108_mRNA and bin31_SPAdes_re-assembly_contigs.fa_assembly.RAST.CDS.1108.
- GTP + trdrd => H2O + dGTP + trdox in the cytosol. 2'-Deoxyguanosine 5'-triphosphate:oxydized-thioredoxin 2'-oxidoreductase (EC 1.17.4.2), encoded by bin31_SPAdes_re-assembly_contigs.fa_assembly.RAST.CDS.550_mRNA and bin31_SPAdes_re-assembly_contigs.fa_assembly.RAST.CDS.550.
- H2O + dGTP <=> Deoxyguanosine + Triphosphate in the cytosol. dGTP triphosphohydrolase (EC 3.1.5.1), encoded by bin31_SPAdes_re-assembly_contigs.fa_assembly.RAST.CDS.1803_mRNA and bin31_SPAdes_re-assembly_contigs.fa_assembly.RAST.CDS.1803.
- ATP + Deoxyguanosine => ADP + H+ + dGMP in the cytosol. ATP:deoxyguanosine 5'-phosphotransferase (EC 2.7.1.113), encoded by bin31_SPAdes_re-assembly_contigs.fa_assembly.RAST.CDS.418 or bin31_SPAdes_re-assembly_contigs.fa_assembly.RAST.CDS.418.
- H2O + dGMP => Phosphate + Deoxyguanosine in the cytosol. 2'-Deoxyguanosine 5'-monophosphate phosphohydrolase (EC 3.1.3.5), encoded by (bin31_SPAdes_re-assembly_contigs.fa_assembly.RAST.CDS.766_mRNA and bin31_SPAdes_re-assembly_contigs.fa_assembly.RAST.CDS.765_mRNA and bin31_SPAdes_re-assembly_contigs.fa_assembly.RAST.CDS.766 and bin31_SPAdes_re-assembly_contigs.fa_assembly.RAST.CDS.1159 and bin31_SPAdes_re-assembly_contigs.fa_assembly.RAST.CDS.1160 and bin31_SPAdes_re-assembly_contigs.fa_assembly.RAST.CDS.765) or (bin31_SPAdes_re-assembly_contigs.fa_assembly.RAST.CDS.196_mRNA and bin31_SPAdes_re-assembly_contigs.fa_assembly.RAST.CDS.196).
- ATP + H+ + dGMP <=> ADP + dGDP in the cytosol. ATP:(d)GMP phosphotransferase (EC 2.7.4.12, 2.7.4.8), encoded by bin31_SPAdes_re-assembly_contigs.fa_assembly.RAST.CDS.1474_mRNA and bin31_SPAdes_re-assembly_contigs.fa_assembly.RAST.CDS.1474.
- H2O + dGTP => PPi + 2 H+ + dGMP in the cytosol. 2'-Deoxyguanosine 5'-triphosphate diphosphohydrolase (EC 3.6.1.-, 3.6.1.19), encoded by bin31_SPAdes_re-assembly_contigs.fa_assembly.RAST.CDS.1234 and bin31_SPAdes_re-assembly_contigs.fa_assembly.RAST.CDS.1234_mRNA.
- H2O + L-Glutamine + PRPP => PPi + L-Glutamate + H+ + 5-Phosphoribosylamine in the cytosol. 5-phosphoribosylamine:diphosphate phospho-alpha-D-ribosyltransferase (glutamate-amidating) (EC 2.4.2.14), encoded by bin31_SPAdes_re-assembly_contigs.fa_assembly.RAST.CDS.1962 and bin31_SPAdes_re-assembly_contigs.fa_assembly.RAST.CDS.1962_mRNA.
- ATP + Glycine + 5-Phosphoribosylamine => ADP + Phosphate + H+ + GAR in the cytosol. 5-Phospho-D-ribosylamine:glycine ligase (ADP-forming) (EC 6.3.4.13), encoded by bin31_SPAdes_re-assembly_contigs.fa_assembly.RAST.CDS.947_mRNA and bin31_SPAdes_re-assembly_contigs.fa_assembly.RAST.CDS.947.
- H2O + AMP => Phosphate + Adenosine in the cytosol. Adenosine 5'-monophosphate phosphohydrolase (EC 3.1.3.5), encoded by (bin31_SPAdes_re-assembly_contigs.fa_assembly.RAST.CDS.766_mRNA and bin31_SPAdes_re-assembly_contigs.fa_assembly.RAST.CDS.765_mRNA and bin31_SPAdes_re-assembly_contigs.fa_assembly.RAST.CDS.766 and bin31_SPAdes_re-assembly_contigs.fa_assembly.RAST.CDS.1159 and bin31_SPAdes_re-assembly_contigs.fa_assembly.RAST.CDS.1160 and bin31_SPAdes_re-assembly_contigs.fa_assembly.RAST.CDS.765) or (bin31_SPAdes_re-assembly_contigs.fa_assembly.RAST.CDS.196_mRNA and bin31_SPAdes_re-assembly_contigs.fa_assembly.RAST.CDS.196).
- 5-phosphoribosyl-5-carboxyaminoimidazole <=> 5'-Phosphoribosyl-4-carboxy-5-aminoimidazole in the cytosol. 5-carboxyamino-1-(5-phospho-D-ribosyl)imidazole carboxymutase (EC 5.4.99.18), encoded by bin31_SPAdes_re-assembly_contigs.fa_assembly.RAST.CDS.1106 and bin31_SPAdes_re-assembly_contigs.fa_assembly.RAST.CDS.1106_mRNA.
- ATP + L-Aspartate + 5'-Phosphoribosyl-4-carboxy-5-aminoimidazole => ADP + Phosphate + H+ + SAICAR in the cytosol. 1-(5-Phosphoribosyl)-5-amino-4-carboxyimidazole:L-aspartate ligase (ADP-forming) (EC 6.3.2.6), encoded by bin31_SPAdes_re-assembly_contigs.fa_assembly.RAST.CDS.1974_mRNA and bin31_SPAdes_re-assembly_contigs.fa_assembly.RAST.CDS.1974.
- ATP + GTP => AMP + 2 H+ + Guanosine 5'-triphosphate,3'-diphosphate in the cytosol. ATP:GTP 3'-diphosphotransferase (EC 2.7.6.5), encoded by bin31_SPAdes_re-assembly_contigs.fa_assembly.RAST.CDS.1428 and bin31_SPAdes_re-assembly_contigs.fa_assembly.RAST.CDS.1919 and bin31_SPAdes_re-assembly_contigs.fa_assembly.RAST.CDS.185.
- ATP => PPi + H+ + cAMP in the cytosol. ATP diphosphate-lyase (cyclizing; 3',5'-cyclic-AMP-forming) (EC 4.6.1.1), encoded by bin31_SPAdes_re-assembly_contigs.fa_assembly.RAST.CDS.2346_mRNA and bin31_SPAdes_re-assembly_contigs.fa_assembly.RAST.CDS.532_mRNA and bin31_SPAdes_re-assembly_contigs.fa_assembly.RAST.CDS.2346 and bin31_SPAdes_re-assembly_contigs.fa_assembly.RAST.CDS.532.
- H2O + 2',3'-Cyclic AMP => H+ + 3'-AMP in the cytosol. 2',3'-Cyclic AMP 3'-nucleotidohydrolase (EC 3.1.4.16), encoded by bin31_SPAdes_re-assembly_contigs.fa_assembly.RAST.CDS.1159 and bin31_SPAdes_re-assembly_contigs.fa_assembly.RAST.CDS.1160.
- H2O + 2',3'-Cyclic GMP => H+ + Gp in the cytosol. 2',3'-Cyclic GMP 3'-nucleotidohydrolase (EC 3.1.4.16), encoded by bin31_SPAdes_re-assembly_contigs.fa_assembly.RAST.CDS.1159 and bin31_SPAdes_re-assembly_contigs.fa_assembly.RAST.CDS.1160.
- H2O + GTP => Phosphate + GDP + H+ in the cytosol. GTP phosphohydrolase (vesicle-releasing) (EC 3.6.5.1, 3.6.1.15, 3.6.5.4, 3.6.5.6, 3.6.5.5, 3.6.1.5, 3.6.5.2, 3.6.5.3), encoded by bin31_SPAdes_re-assembly_contigs.fa_assembly.RAST.CDS.2045_mRNA and bin31_SPAdes_re-assembly_contigs.fa_assembly.RAST.CDS.2045 and bin31_SPAdes_re-assembly_contigs.fa_assembly.RAST.CDS.2321 and bin31_SPAdes_re-assembly_contigs.fa_assembly.RAST.CDS.2321_mRNA.
- H2O + GTP => PPi + 2 H+ + GMP in the cytosol. GTP diphosphohydrolase (diphosphate-forming) (EC 3.6.1.19, 3.6.1.8), encoded by bin31_SPAdes_re-assembly_contigs.fa_assembly.RAST.CDS.1234 and bin31_SPAdes_re-assembly_contigs.fa_assembly.RAST.CDS.1234_mRNA.
- GDP + trdrd => H2O + dGDP + trdox in the cytosol. 2'-Deoxyguanosine 5'-diphosphate:oxidized-thioredoxin 2'-oxidoreductase (EC 1.17.4.1), encoded by bin31_SPAdes_re-assembly_contigs.fa_assembly.RAST.CDS.356 and bin31_SPAdes_re-assembly_contigs.fa_assembly.RAST.CDS.640.
- H2O + ATP => PPi + AMP + 2 H+ in the cytosol. ATP diphosphohydrolase (diphosphate-forming) (EC 3.6.1.8), encoded by bin31_SPAdes_re-assembly_contigs.fa_assembly.RAST.CDS.1234 and bin31_SPAdes_re-assembly_contigs.fa_assembly.RAST.CDS.1234_mRNA.
- H2O + dITP => PPi + 2 H+ + dIMP in the cytosol. 2'-Deoxyinosine-5'-triphosphate pyrophosphohydrolase (EC 3.6.1.-, 3.6.1.19), encoded by bin31_SPAdes_re-assembly_contigs.fa_assembly.RAST.CDS.2325.
- ATP + trdrd => H2O + dATP + trdox in the cytosol. 2'-Deoxyadenosine 5'-triphosphate:oxydized-thioredoxin 2'-oxidoreductase (EC 1.17.4.2), encoded by bin31_SPAdes_re-assembly_contigs.fa_assembly.RAST.CDS.550_mRNA and bin31_SPAdes_re-assembly_contigs.fa_assembly.RAST.CDS.550.
- 5-Hydroxy-2-oxo-4-ureido-2,5-dihydro-1H-imidazole-5-carboxylate => CO2 + (R)-Allantoin in the cytosol. rxn04457, no gene assigned.
- ATP + H2O => ADP + Phosphate + H+ in the cytosol. ATP hydrolysis (EC 3.6.3.16, 3.6.1.3, 3.6.3.19, 3.6.3.31, 3.6.3.20, 3.6.3.22, 3.6.3.2, 3.6.3.42, 3.6.4.11, 3.6.3.23, 3.6.1.15, 3.6.1.5, 3.6.3.36, 3.6.4.1, 3.6.3.41, 3.6.3.48, 3.6.3.51, 3.6.3.29, 3.6.3.10, 3.6.4.6, 3.6.3.46, 3.6.3.44, 3.6.3.30, 3.6.3.53, 3.6.4.5, 3.6.3.15, 3.6.3.32, 3.6.3.25, 3.6.3.54, 3.6.3.7, 3.6.3.49, 3.6.3.27, 3.6.3.26, 3.6.3.17, 3.6.3.24, 3.6.3.40, 3.6.3.8, 3.6.4.4, 3.6.3.11, 3.6.4.9, 3.6.3.55, 3.6.4.12, 3.6.4.10, 3.6.3.21, 3.6.3.4, 3.6.3.12, 3.6.1.8, 3.6.3.18, 3.6.3.52, 3.6.3.47, 3.6.3.35, 3.6.3.6, 3.6.4.3, 3.6.4.8, 3.6.3.9, 3.6.4.2, 3.6.3.28, 3.6.4.13, 3.6.3.50, 3.6.3.3, 3.6.3.1, 3.6.3.34, 3.6.3.38, 3.6.3.5, 3.6.4.7, 3.6.3.39, 3.6.3.43, 3.6.3.37, 3.6.3.33, 3.6.3.14), no gene assigned.
- ATP + GDP => ADP + GTP in the cytosol. ATP:GDP phosphotransferase (EC 2.7.4.6), no gene assigned.
- ATP + Deoxyadenosine => ADP + H+ + dAMP in the cytosol. ATP:deoxyadenosine 5'-phosphotransferase (EC 2.7.1.76), encoded by bin31_SPAdes_re-assembly_contigs.fa_assembly.RAST.CDS.418.
- ATP + H+ + dAMP <=> ADP + dADP in the cytosol. ATP:dAMP phosphotransferase (EC 2.7.4.11, 2.7.4.3), encoded by bin31_SPAdes_re-assembly_contigs.fa_assembly.RAST.CDS.1108_mRNA and bin31_SPAdes_re-assembly_contigs.fa_assembly.RAST.CDS.1108.
- H2O + dAMP => Phosphate + Deoxyadenosine in the cytosol. 2'-Deoxyadenosine 5'-monophosphate phosphohydrolase (EC 3.1.3.5), encoded by (bin31_SPAdes_re-assembly_contigs.fa_assembly.RAST.CDS.766_mRNA and bin31_SPAdes_re-assembly_contigs.fa_assembly.RAST.CDS.765_mRNA and bin31_SPAdes_re-assembly_contigs.fa_assembly.RAST.CDS.766 and bin31_SPAdes_re-assembly_contigs.fa_assembly.RAST.CDS.1159 and bin31_SPAdes_re-assembly_contigs.fa_assembly.RAST.CDS.1160 and bin31_SPAdes_re-assembly_contigs.fa_assembly.RAST.CDS.765) or (bin31_SPAdes_re-assembly_contigs.fa_assembly.RAST.CDS.196_mRNA and bin31_SPAdes_re-assembly_contigs.fa_assembly.RAST.CDS.196).